A KEGG organism pathway
Organism: Klebsiella pneumoniae 34618 (Prokaryotes > Bacteria > Enterobacteria > Klebsiella) (part 5 of 11)
Projected from a reference pathway through KEGG orthologs, so not all of it need apply to this organism.

Reaction sequence 49
Step 2: 2-Hydroxy-5-carboxymethylmuconate semialdehyde <=> 5-Carboxymethyl-2-hydroxymuconate. 2-Hydroxy-5-carboxymethylmuconate semialdehyde + NAD+ + H2O <=> 5-Carboxymethyl-2-hydroxymuconate + NADH + H+ (R04418, EC 1.2.1.60). Catalysed by 5-carboxymethyl-2-hydroxymuconic-semialdehyde dehydrogenase: LI86_23175.
Step 3: 5-Carboxymethyl-2-hydroxymuconate <=> 5-Carboxy-2-oxohept-3-enedioate (R04379, EC 5.3.3.10). Catalysed by 5-carboxymethyl-2-hydroxymuconate isomerase: LI86_23185.
Step 4: 5-Carboxy-2-oxohept-3-enedioate <=> 2-Hydroxyhepta-2,4-dienedioate. 5-Carboxy-2-oxohept-3-enedioate <=> 2-Hydroxyhepta-2,4-dienedioate + CO2 (R04380, EC 4.1.1.68). Catalysed by 5-oxopent-3-ene-1,2,5-tricarboxylate decarboxylase / 2-hydroxyhepta-2,4-diene-1,7-dioate isomerase: LI86_23165, LI86_23170.
Step 5: 2-Hydroxyhepta-2,4-dienedioate <=> 2-Oxohept-3-enedioate. 2-Oxohept-3-enedioate <=> 2-Hydroxyhepta-2,4-dienedioate (R04134, EC 5.3.3.-). Catalysed by 5-oxopent-3-ene-1,2,5-tricarboxylate decarboxylase / 2-hydroxyhepta-2,4-diene-1,7-dioate isomerase: LI86_23165, LI86_23170.

Reaction sequence 50
Step 1: Ascorbate <=> L-Ascorbate 6-phosphate. Protein N(pi)-phospho-L-histidine + Ascorbate <=> Protein histidine + L-Ascorbate 6-phosphate (R07671, EC 2.7.1.194). Catalysed by ascorbate PTS system EIIA or EIIAB component: cmtB (LI86_12725), LI86_20850, LI86_24200, LI86_26305; ascorbate PTS system EIIB component: LI86_12730, LI86_20855, LI86_24205, LI86_26325; ascorbate PTS system EIIC component: LI86_12735, LI86_20860, LI86_24210, LI86_26320.
Step 2: L-Ascorbate 6-phosphate <=> 3-Dehydro-L-gulonate 6-phosphate. L-Ascorbate 6-phosphate + H2O <=> 3-Dehydro-L-gulonate 6-phosphate (R07677, EC 3.1.1.-). Catalysed by L-ascorbate 6-phosphate lactonase: LI86_24215.
Step 3: 3-Dehydro-L-gulonate 6-phosphate <=> L-Xylulose 5-phosphate. 3-Dehydro-L-gulonate 6-phosphate + H+ <=> L-Xylulose 5-phosphate + CO2 (R07125, EC 4.1.1.85). Catalysed by 3-dehydro-L-gulonate-6-phosphate decarboxylase: ulaD (LI86_24195).
Step 4: L-Xylulose 5-phosphate <=> L-Ribulose 5-phosphate. L-Ribulose 5-phosphate <=> L-Xylulose 5-phosphate (R03244, EC 5.1.3.22). Catalysed by L-ribulose-5-phosphate 3-epimerase: LI86_24190.
Step 5: L-Ribulose 5-phosphate <=> D-Xylulose 5-phosphate (R05850, EC 5.1.3.4). Catalysed by L-ribulose-5-phosphate 4-epimerase: araD (LI86_22455), araD (LI86_24185).

Reaction sequence 51
Step 1: D-Galactonate <=> 2-Dehydro-3-deoxy-D-galactonate. D-Galactonate <=> 2-Dehydro-3-deoxy-D-galactonate + H2O (R03033, EC 4.2.1.6). Catalysed by galactonate dehydratase: LI86_00055.
Step 2: 2-Dehydro-3-deoxy-D-galactonate <=> 2-Dehydro-3-deoxy-6-phospho-D-galactonate. ATP + 2-Dehydro-3-deoxy-D-galactonate <=> ADP + 2-Dehydro-3-deoxy-6-phospho-D-galactonate (R03387, EC 2.7.1.58). Catalysed by 2-dehydro-3-deoxygalactonokinase: LI86_00045, LI86_23110.
Step 3: 2-Dehydro-3-deoxy-6-phospho-D-galactonate <=> D-Glyceraldehyde 3-phosphate. 2-Dehydro-3-deoxy-6-phospho-D-galactonate <=> Pyruvate + D-Glyceraldehyde 3-phosphate (R01064, EC 4.1.2.21). Catalysed by 2-dehydro-3-deoxyphosphogalactonate aldolase: LI86_00050, LI86_23105.
Step 4: D-Glyceraldehyde 3-phosphate <=> 3-Phospho-D-glyceroyl phosphate. Reaction R01061 (LI86_12930, LI86_14105, LI86_16085), as in step 6 of reaction sequence 12.
Step 5: 3-Phospho-D-glyceroyl phosphate <=> 3-Phospho-D-glycerate. Reaction R01512 (LI86_04320), as in step 7 of reaction sequence 12.

Reaction sequence 52
Step 1: D-Galacturonate <=> D-Tagaturonate (R01983, EC 5.3.1.12). Catalysed by glucuronate isomerase: LI86_03150.
Step 2: D-Tagaturonate <=> D-Altronate. D-Altronate + NAD+ <=> D-Tagaturonate + NADH + H+ (R02555, EC 1.1.1.58). Catalysed by tagaturonate reductase: LI86_13310, LI86_23070.
Step 3: D-Altronate <=> 2-Dehydro-3-deoxy-D-gluconate. D-Altronate <=> 2-Dehydro-3-deoxy-D-gluconate + H2O (R01540, EC 4.2.1.7). Catalysed by altronate hydrolase: LI86_03155.
Step 4: 2-Dehydro-3-deoxy-D-gluconate <=> 2-Dehydro-3-deoxy-6-phospho-D-gluconate. Reaction R01541 (LI86_01010, LI86_01220), as in step 4 of reaction sequence 44.
Step 5: 2-Dehydro-3-deoxy-6-phospho-D-gluconate <=> Pyruvate + D-Glyceraldehyde 3-phosphate. Reaction R05605 (LI86_09435), as in step 5 of reaction sequence 44.

Reaction sequence 53
Step 1: L-Arginine <=> N2-Succinyl-L-arginine. Succinyl-CoA + L-Arginine <=> CoA + N2-Succinyl-L-arginine (R00832, EC 2.3.1.109). Catalysed by arginine N-succinyltransferase: LI86_14150, LI86_15905.
Step 2: N2-Succinyl-L-arginine <=> N2-Succinyl-L-ornithine. N2-Succinyl-L-arginine + 2 H2O <=> N2-Succinyl-L-ornithine + CO2 + 2 Ammonia (R04189, EC 3.5.3.23). Catalysed by succinylarginine dihydrolase: LI86_14140, LI86_15895.
Step 3: N2-Succinyl-L-ornithine <=> N-Succinyl-L-glutamate 5-semialdehyde. N2-Succinyl-L-ornithine + 2-Oxoglutarate <=> N-Succinyl-L-glutamate 5-semialdehyde + L-Glutamate (R04217, EC 2.6.1.81). Catalysed by succinylornithine aminotransferase: argD (LI86_14155), LI86_15910.
Step 4: N-Succinyl-L-glutamate 5-semialdehyde <=> N-Succinyl-L-glutamate. N-Succinyl-L-glutamate 5-semialdehyde + NAD+ + H2O <=> N-Succinyl-L-glutamate + NADH + H+ (R05049, EC 1.2.1.71). Catalysed by succinylglutamic semialdehyde dehydrogenase: astD (LI86_14145), astD (LI86_15900).
Step 5: N-Succinyl-L-glutamate <=> L-Glutamate. N-Succinyl-L-glutamate + H2O <=> L-Glutamate + Succinate (R00411, EC 3.5.1.96). Catalysed by succinylglutamate desuccinylase: LI86_14135, LI86_15890.

Reaction sequence 54
Step 1: GTP <=> (8S)-3',8-Cyclo-7,8-dihydroguanosine 5'-triphosphate. GTP + S-Adenosyl-L-methionine + Reduced acceptor <=> (8S)-3',8-Cyclo-7,8-dihydroguanosine 5'-triphosphate + 5'-Deoxyadenosine + L-Methionine + Acceptor (R09394, EC 4.1.99.22). Catalysed by GTP 3',8-cyclase: moaA (LI86_18040).
Step 2: (8S)-3',8-Cyclo-7,8-dihydroguanosine 5'-triphosphate <=> Precursor Z. (8S)-3',8-Cyclo-7,8-dihydroguanosine 5'-triphosphate + H2O <=> Precursor Z + Diphosphate (R11372, EC 4.6.1.17). Catalysed by cyclic pyranopterin monophosphate synthase: moaC (LI86_18030).
Step 3: Precursor Z <=> Molybdopterin. Precursor Z + 2 Thiocarboxy-[sulfur-carrier protein] <=> Molybdopterin + 2 Sulfur-carrier protein (R09395, EC 2.8.1.12). Catalysed by molybdopterin synthase catalytic subunit: moaE (LI86_18020).
Step 4: Molybdopterin <=> Adenylated molybdopterin. ATP + Molybdopterin <=> Diphosphate + Adenylated molybdopterin (R09726, EC 2.7.7.75). Catalysed by molybdopterin adenylyltransferase: LI86_18035; molybdopterin adenylyltransferase: mogA (LI86_22730).
Step 5: Adenylated molybdopterin <=> Molybdoenzyme molybdenum cofactor. Adenylated molybdopterin + Molybdate <=> Molybdoenzyme molybdenum cofactor + AMP + H2O (R09735, EC 2.10.1.1). Catalysed by molybdopterin molybdotransferase: LI86_17765.

Reaction sequence 55
Step 1: Uracil <=> (Z)-3-Ureidoacrylate peracid. Uracil + Reduced FMN + Oxygen <=> (Z)-3-Ureidoacrylate peracid + FMN (R09936, EC 1.14.99.46). Catalysed by pyrimidine oxygenase: LI86_16880; flavin reductase: LI86_16905.
Step 2: (Z)-3-Ureidoacrylate peracid <=> (Z)-3-Peroxyaminoacrylate. (Z)-3-Ureidoacrylate peracid + H2O <=> (Z)-3-Peroxyaminoacrylate + Carbamate (R09947, EC 3.5.1.110). Catalysed by ureidoacrylate peracid hydrolase: LI86_16885.
Step 3: (Z)-3-Peroxyaminoacrylate <=> Aminoacrylate (R09982). Catalysed by aminoacrylate peracid reductase: LI86_16890.
Step 4: Aminoacrylate <=> 3-Oxopropanoate. Aminoacrylate + H2O <=> 3-Oxopropanoate + Ammonia (R09983, EC 3.5.1.-). Catalysed by aminoacrylate hydrolase: LI86_16895.
Step 5: 3-Oxopropanoate <=> 3-Hydroxypropanoate. 3-Hydroxypropanoate + NADP+ <=> 3-Oxopropanoate + NADPH + H+ (R09289, EC 1.1.1.-). Catalysed by 3-hydroxypropanoate dehydrogenase: LI86_16900; 3-hydroxy acid dehydrogenase / malonic semialdehyde reductase: LI86_13640.

Reaction sequence 56
Step 1: L-Methionine <=> S-Adenosyl-L-methionine. Reaction R00177 (LI86_04205), as in step 1 of reaction sequence 8.
Step 2: S-Adenosyl-L-methionine <=> S-Adenosyl-L-homocysteine. S-Adenosyl-L-methionine + DNA cytosine <=> S-Adenosyl-L-homocysteine + 5-Methylcytosine in DNA (R04858, EC 2.1.1.37). Catalysed by DNA (cytosine-5)-methyltransferase 1: LI86_09105.
Step 3: S-Adenosyl-L-homocysteine <=> L-Homocysteine. S-Adenosyl-L-homocysteine + H2O <=> Adenosine + L-Homocysteine (R00192, EC 3.13.2.1). Catalysed by adenosylhomocysteinase: LI86_08785.
Step 4: L-Serine + L-Homocysteine <=> L-Cystathionine. L-Serine + L-Homocysteine <=> L-Cystathionine + H2O (R01290, EC 4.2.1.22). Catalysed by cystathionine beta-synthase: LI86_03740.

Reaction sequence 57
Step 1: IMP <=> N6-(1,2-Dicarboxyethyl)-AMP. GTP + IMP + L-Aspartate <=> GDP + Orthophosphate + N6-(1,2-Dicarboxyethyl)-AMP (R01135, EC 6.3.4.4). Catalysed by adenylosuccinate synthase: LI86_24260.
Step 2: N6-(1,2-Dicarboxyethyl)-AMP <=> AMP. N6-(1,2-Dicarboxyethyl)-AMP <=> Fumarate + AMP (R01083, EC 4.3.2.2). Catalysed by adenylosuccinate lyase: LI86_16400.
Step 3: AMP <=> ADP. ATP + AMP <=> 2 ADP (R00127, EC 2.7.4.3). Catalysed by adenylate kinase: adk (LI86_20315).
Step 4: ADP <=> ATP. ATP + NDP <=> ADP + Nucleoside triphosphate (R00331, EC 2.7.4.6). Catalysed by nucleoside-diphosphate kinase: LI86_06800.

Reaction sequence 58
Step 1: L-Arginine <=> Agmatine. L-Arginine <=> Agmatine + CO2 (R00566, EC 4.1.1.19). Catalysed by arginine decarboxylase: LI86_04215.
Step 2: Agmatine <=> Putrescine. Agmatine + H2O <=> Putrescine + Urea (R01157, EC 3.5.3.11). Catalysed by agmatinase: LI86_04220.
Step 3: New starting compound: S-Adenosyl-L-methionine <=> S-Adenosylmethioninamine. Reaction R00178 (LI86_22095), as in step 2 of reaction sequence 8.
Step 4: S-Adenosylmethioninamine + Putrescine <=> Spermidine. Reaction R01920 (LI86_22090), as in step 3 of reaction sequence 8.

Reaction sequence 59
Step 1: D-Ribulose 5-phosphate <=> D-Arabinose 5-phosphate. D-Arabinose 5-phosphate <=> D-Ribulose 5-phosphate (R01530, EC 5.3.1.13). Catalysed by arabinose-5-phosphate isomerase: LI86_02685.
Step 2: D-Arabinose 5-phosphate <=> 3-Deoxy-D-manno-octulosonate 8-phosphate. 3-Deoxy-D-manno-octulosonate 8-phosphate + Orthophosphate <=> Phosphoenolpyruvate + D-Arabinose 5-phosphate + H2O (R03254, EC 2.5.1.55). Catalysed by 2-dehydro-3-deoxyphosphooctonate aldolase (KDO 8-P synthase): LI86_10165.
Step 3: 3-Deoxy-D-manno-octulosonate 8-phosphate <=> 3-Deoxy-D-manno-octulosonate. 3-Deoxy-D-manno-octulosonate 8-phosphate + H2O <=> 3-Deoxy-D-manno-octulosonate + Orthophosphate (R03350, EC 3.1.3.45). Catalysed by 3-deoxy-D-manno-octulosonate 8-phosphate phosphatase (KDO 8-P phosphatase): LI86_02680.
Step 4: 3-Deoxy-D-manno-octulosonate <=> CMP-3-deoxy-D-manno-octulosonate. CTP + 3-Deoxy-D-manno-octulosonate <=> Diphosphate + CMP-3-deoxy-D-manno-octulosonate (R03351, EC 2.7.7.38). Catalysed by 3-deoxy-manno-octulosonate cytidylyltransferase (CMP-KDO synthetase): LI86_17310.

Reaction sequence 60 (genes listed for only part of it)
Step 1: L-Histidine <=> Urocanate. L-Histidine <=> Urocanate + Ammonia (R01168, EC 4.3.1.3). Catalysed by histidine ammonia-lyase: LI86_18115.
Step 2: Urocanate <=> 4-Imidazolone-5-propanoate. 4-Imidazolone-5-propanoate <=> Urocanate + H2O (R02914, EC 4.2.1.49). Catalysed by urocanate hydratase: LI86_18120.
Step 3: 4-Imidazolone-5-propanoate <=> N-Formimino-L-glutamate. 4-Imidazolone-5-propanoate + H2O <=> N-Formimino-L-glutamate (R02288, EC 3.5.2.7). Catalysed by imidazolonepropionase: LI86_18135.
Step 4: N-Formimino-L-glutamate <=> N-Formyl-L-glutamate. Reaction R02286. No gene is listed for this step.
Step 5: N-Formyl-L-glutamate <=> L-Glutamate. Reaction R00525. No gene is listed for this step.
  Alternative to steps 4-5: N-Formimino-L-glutamate <=> L-Glutamate. N-Formimino-L-glutamate + H2O <=> L-Glutamate + Formamide (R02285, EC 3.5.3.8). Catalysed by formiminoglutamase: LI86_18130.

Reaction sequence 61
Step 1: Sulfate <=> Adenylyl sulfate. ATP + Sulfate <=> Diphosphate + Adenylyl sulfate (R00529, EC 2.7.7.4). Catalysed by sulfate adenylyltransferase subunit 1: cysN (LI86_05530); sulfate adenylyltransferase subunit 2: LI86_05525.
Step 2: Adenylyl sulfate <=> 3'-Phosphoadenylyl sulfate. ATP + Adenylyl sulfate <=> ADP + 3'-Phosphoadenylyl sulfate (R00509, EC 2.7.1.25). Catalysed by adenylylsulfate kinase: LI86_05535.
Step 3: 3'-Phosphoadenylyl sulfate <=> Sulfite. Thioredoxin + 3'-Phosphoadenylyl sulfate <=> Thioredoxin disulfide + Sulfite + Adenosine 3',5'-bisphosphate (R02021, EC 1.8.4.8). Catalysed by phosphoadenosine phosphosulfate reductase: LI86_05510.
Step 4: Sulfite <=> Hydrogen sulfide. Hydrogen sulfide + 3 NADP+ + 3 H2O <=> Sulfite + 3 NADPH + 3 H+ (R00858, EC 1.8.1.2). Catalysed by sulfite reductase (NADPH) flavoprotein alpha-component: cysJ (LI86_05500); sulfite reductase (NADPH) hemoprotein beta-component: LI86_05505.

Reaction sequence 62
Step 1: Glycine + Lipoylprotein <=> [Protein]-S8-aminomethyldihydrolipoyllysine + CO2 (R03425, EC 1.4.4.2). Catalysed by glycine cleavage system P protein (glycine dehydrogenase): LI86_04410.
Step 2: [Protein]-S8-aminomethyldihydrolipoyllysine + Tetrahydrofolate <=> Dihydrolipoylprotein + 5,10-Methylenetetrahydrofolate + Ammonia (R04125, EC 2.1.2.10). Catalysed by glycine cleavage system T protein (aminomethyltransferase): gcvT (LI86_04400).
Step 3: Dihydrolipoylprotein <=> Lipoylprotein. Dihydrolipoylprotein + NAD+ <=> Lipoylprotein + NADH + H+ (R03815, EC 1.8.1.4). Catalysed by dihydrolipoyl dehydrogenase: LI86_21335, LI86_22130.
Step 4: From the substrate of step 2: Glycine + Tetrahydrofolate <=> Ammonia + 5,10-Methylenetetrahydrofolate. Glycine + Tetrahydrofolate + NAD+ <=> 5,10-Methylenetetrahydrofolate + Ammonia + CO2 + NADH + H+ (R01221, EC 1.4.1.27). Catalysed by glycine cleavage system P protein (glycine dehydrogenase): LI86_04410; dihydrolipoyl dehydrogenase: LI86_21335, LI86_22130; glycine cleavage system T protein (aminomethyltransferase): gcvT; glycine cleavage system H protein: LI86_04405.

Reaction sequence 63
Step 1: D-Galactose <=> alpha-D-Galactose (R10619, EC 5.1.3.3). Catalysed by aldose 1-epimerase: galM (LI86_18260).
Step 2: alpha-D-Galactose <=> alpha-D-Galactose 1-phosphate. ATP + alpha-D-Galactose <=> ADP + alpha-D-Galactose 1-phosphate (R01092, EC 2.7.1.6). Catalysed by galactokinase: LI86_18255.
Step 3: alpha-D-Galactose 1-phosphate + UDP-glucose <=> UDP-alpha-D-galactose + D-Glucose 1-phosphate. UDP-glucose + alpha-D-Galactose 1-phosphate <=> D-Glucose 1-phosphate + UDP-alpha-D-galactose (R00955, EC 2.7.7.12). Catalysed by UDPglucose--hexose-1-phosphate uridylyltransferase: LI86_18250.
Step 4: UDP-alpha-D-galactose <=> UDP-glucose. UDP-glucose <=> UDP-alpha-D-galactose (R00291, EC 5.1.3.2). Catalysed by UDP-glucose 4-epimerase: LI86_18245.

Reaction sequence 64
Step 1: Catechol <=> cis,cis-Muconate. Catechol + Oxygen <=> cis,cis-Muconate (R00817, EC 1.13.11.1). Catalysed by catechol 1,2-dioxygenase: LI86_12030.
Step 2: cis,cis-Muconate <=> (S)-5-Oxo-2,5-dihydrofuran-2-acetate (R06989, EC 5.5.1.1). Catalysed by muconate cycloisomerase: LI86_12020.
Step 3: (S)-5-Oxo-2,5-dihydrofuran-2-acetate <=> 2-Oxo-2,3-dihydrofuran-5-acetate (R06990, EC 5.3.3.4). Catalysed by muconolactone D-isomerase: LI86_12025.
Step 4: 2-Oxo-2,3-dihydrofuran-5-acetate <=> 3-Oxoadipate. 2-Oxo-2,3-dihydrofuran-5-acetate + H2O <=> 3-Oxoadipate (R02991, EC 3.1.1.24). Catalysed by 3-oxoadipate enol-lactonase: LI86_13885.

Reaction sequence 65
Step 1: 3-Methyl-2-oxobutanoic acid + Acetyl-CoA <=> alpha-Isopropylmalate. alpha-Isopropylmalate + CoA <=> Acetyl-CoA + 3-Methyl-2-oxobutanoic acid + H2O (R01213, EC 2.3.3.13). Catalysed by 2-isopropylmalate synthase: LI86_06025, LI86_22345.
Step 2: alpha-Isopropylmalate => (2R,3S)-3-Isopropylmalate. alpha-Isopropylmalate <=> 2-Isopropylmaleate + H2O (R03968, EC 4.2.1.33). Catalysed by 3-isopropylmalate/(R)-2-methylmalate dehydratase large subunit: LI86_22355; 3-isopropylmalate/(R)-2-methylmalate dehydratase small subunit: leuD (LI86_22360). Then: (2R,3S)-3-Isopropylmalate <=> 2-Isopropylmaleate + H2O (R04001, EC 4.2.1.33). Catalysed by 3-isopropylmalate/(R)-2-methylmalate dehydratase large subunit: LI86_22355; 3-isopropylmalate/(R)-2-methylmalate dehydratase small subunit: leuD.
Step 3: (2R,3S)-3-Isopropylmalate <=> 4-Methyl-2-oxopentanoate. (2R,3S)-3-Isopropylmalate + NAD+ <=> (2S)-2-Isopropyl-3-oxosuccinate + NADH + H+ (R04426, EC 1.1.1.85). Catalysed by 3-isopropylmalate dehydrogenase: LI86_22350. Then: 4-Methyl-2-oxopentanoate + CO2 <=> (2S)-2-Isopropyl-3-oxosuccinate (R01652). Non-enzymatic.

Reaction sequence 66 (genes listed for only part of it)
Step 1: Acetyl-CoA <=> Malonyl-CoA. ATP + Acetyl-CoA + HCO3- <=> ADP + Orthophosphate + Malonyl-CoA (R00742, EC 6.4.1.2). Catalysed by acetyl-CoA carboxylase, biotin carboxylase subunit: LI86_02430; acetyl-CoA carboxylase carboxyl transferase subunit alpha: LI86_21695; acetyl-CoA carboxylase carboxyl transferase subunit beta: LI86_07535; acetyl-CoA carboxylase biotin carboxyl carrier protein: LI86_02435.
Step 2: Malonyl-CoA <=> Malonyl-[acyl-carrier protein]. Malonyl-CoA + Acyl-carrier protein <=> CoA + Malonyl-[acyl-carrier protein] (R01626, EC 2.3.1.39). Catalysed by [acyl-carrier-protein] S-malonyltransferase: LI86_16620.
Step 3: From the substrate of step 1: Acetyl-CoA <=> Acetyl-[acyl-carrier protein]. Reaction R01624. No gene is listed for this step.
Step 4: Acetyl-[acyl-carrier protein] + Malonyl-[acyl-carrier protein] <=> Acetoacetyl-[acp]. Reaction R04355 (LI86_07500, LI86_12565, LI86_16605), as in step 1 of reaction sequence 1.
  Alternative to steps 3-4: Acetyl-CoA + Malonyl-[acyl-carrier protein] <=> Acetoacetyl-[acp]. Acetyl-CoA + Malonyl-[acyl-carrier protein] <=> Acetoacetyl-[acp] + CoA + CO2 (R10707, EC 2.3.1.180). Catalysed by 3-oxoacyl-[acyl-carrier-protein] synthase III: LI86_16625.

Reaction sequence 67
Step 1: Pyruvate + Thiamin diphosphate => 2-(alpha-Hydroxyethyl)thiamine diphosphate. Pyruvate + Thiamin diphosphate <=> 2-(alpha-Hydroxyethyl)thiamine diphosphate + CO2 (R00014, EC 1.2.4.1, 2.2.1.6). Catalysed by pyruvate dehydrogenase E1 component: aceE (LI86_22140); acetolactate synthase I/II/III large subunit: LI86_00165, LI86_04295, LI86_05670, LI86_11070, LI86_22330, LI86_25945; acetolactate synthase I/III small subunit: LI86_00170, ilvH; acetolactate synthase II small subunit: ilvM.
Step 2: 2-(alpha-Hydroxyethyl)thiamine diphosphate + Enzyme N6-(lipoyl)lysine <=> [Dihydrolipoyllysine-residue acetyltransferase] S-acetyldihydrolipoyllysine + Thiamin diphosphate (R03270, EC 1.2.4.1). Catalysed by pyruvate dehydrogenase E1 component: aceE.
Step 3: [Dihydrolipoyllysine-residue acetyltransferase] S-acetyldihydrolipoyllysine => Acetyl-CoA + Enzyme N6-(dihydrolipoyl)lysine. Acetyl-CoA + Enzyme N6-(dihydrolipoyl)lysine <=> CoA + [Dihydrolipoyllysine-residue acetyltransferase] S-acetyldihydrolipoyllysine (R02569, EC 2.3.1.12). Catalysed by pyruvate dehydrogenase E2 component (dihydrolipoyllysine-residue acetyltransferase): LI86_21330, aceF (LI86_22135).
  Alternative to steps 1-3: Pyruvate <=> Acetyl-CoA. Pyruvate + CoA + NAD+ <=> Acetyl-CoA + CO2 + NADH + H+ (R00209, EC 1.2.1.104). Catalysed by pyruvate dehydrogenase E1 component: aceE; dihydrolipoyl dehydrogenase: LI86_21335, LI86_22130; pyruvate dehydrogenase E2 component (dihydrolipoyllysine-residue acetyltransferase): LI86_21330, aceF. Alternatively: 2 Reduced ferredoxin + Acetyl-CoA + CO2 + 2 H+ <=> 2 Oxidized ferredoxin + Pyruvate + CoA (R01196, EC 1.2.7.1). Catalysed by pyruvate-ferredoxin/flavodoxin oxidoreductase: LI86_14350. Alternatively: Pyruvate + CoA + Oxidized flavodoxin <=> Acetyl-CoA + CO2 + Reduced flavodoxin (R10866, EC 1.2.8.1). Catalysed by pyruvate-ferredoxin/flavodoxin oxidoreductase: LI86_14350.
Step 4: Enzyme N6-(dihydrolipoyl)lysine <=> Enzyme N6-(lipoyl)lysine. Reaction R07618 (LI86_21335, LI86_22130), as in step 6 of reaction sequence 4.

Reaction sequence 68 (genes listed for only part of it)
Step 1: D-Glucose 1-phosphate <=> UDP-glucose. UTP + D-Glucose 1-phosphate <=> Diphosphate + UDP-glucose (R00289, EC 2.7.7.9). Catalysed by UTP--glucose-1-phosphate uridylyltransferase: LI86_08515, LI86_10315.
Step 2: UDP-glucose <=> Amylose. Reaction R00292. No gene is listed for this step.
Step 3: From the substrate of step 1: D-Glucose 1-phosphate <=> ADP-glucose. ATP + D-Glucose 1-phosphate <=> Diphosphate + ADP-glucose (R00948, EC 2.7.7.27). Catalysed by glucose-1-phosphate adenylyltransferase: glgC (LI86_01635).
Step 4: ADP-glucose <=> Amylose. ADP-glucose + Amylose <=> ADP + Amylose (R02421, EC 2.4.1.21). Catalysed by starch synthase: glgA (LI86_01640).
Step 5: Amylose <=> Starch (R02110, EC 2.4.1.18). Catalysed by 1,4-alpha-glucan branching enzyme: LI86_01625.

Reaction sequence 69
Step 1: Octanoyl-[acp] <=> [Lipoyl-carrier protein E2]-N6-octanoyl-L-lysine. Octanoyl-[acp] + Lipoyl-carrier protein E2 <=> [Lipoyl-carrier protein E2]-N6-octanoyl-L-lysine + Acyl-carrier protein (R12427, EC 2.3.1.181). Catalysed by lipoyl(octanoyl) transferase: LI86_18785.
Step 2: [Lipoyl-carrier protein E2]-N6-octanoyl-L-lysine <=> Enzyme N6-(dihydrolipoyl)lysine. [Lipoyl-carrier protein E2]-N6-octanoyl-L-lysine + [Fe-S] cluster scaffold protein carrying a [4Fe-4S]2+ cluster + 2 S-Adenosyl-L-methionine + 2 Reduced [2Fe-2S] ferredoxin + 8 H+ <=> Enzyme N6-(dihydrolipoyl)lysine + [Fe-S] cluster scaffold protein + 2 Hydrogen sulfide + 4 Fe2+ + 2 L-Methionine + 2 5'-Deoxyadenosine + 2 Oxidized [2Fe-2S] ferredoxin (R12423, EC 2.8.1.8). Catalysed by lipoyl synthase: LI86_18795.
Step 3: From the substrate of step 1: Octanoyl-[acp] <=> [Glycine cleavage system H]-N6-octanoyl-L-lysine. Octanoyl-[acp] + Glycine cleavage system H <=> [Glycine cleavage system H]-N6-octanoyl-L-lysine + Acyl-carrier protein (R12428, EC 2.3.1.181). Catalysed by lipoyl(octanoyl) transferase: LI86_18785.
Step 4: [Glycine cleavage system H]-N6-octanoyl-L-lysine <=> Dihydrolipoylprotein. [Glycine cleavage system H]-N6-octanoyl-L-lysine + [Fe-S] cluster scaffold protein carrying a [4Fe-4S]2+ cluster + 2 S-Adenosyl-L-methionine + 2 Reduced [2Fe-2S] ferredoxin + 8 H+ <=> Dihydrolipoylprotein + [Fe-S] cluster scaffold protein + 2 Hydrogen sulfide + 4 Fe2+ + 2 L-Methionine + 2 5'-Deoxyadenosine + 2 Oxidized [2Fe-2S] ferredoxin (R12424, EC 2.8.1.8). Catalysed by lipoyl synthase: LI86_18795.

Reaction sequence 70
Step 1: 5-(2-Hydroxyethyl)-4-methylthiazole <=> 4-Methyl-5-(2-phosphooxyethyl)thiazole. ATP + 5-(2-Hydroxyethyl)-4-methylthiazole <=> ADP + 4-Methyl-5-(2-phosphooxyethyl)thiazole (R04448, EC 2.7.1.50). Catalysed by hydroxyethylthiazole kinase: LI86_08350.
Step 2: New starting compound: 4-Amino-5-hydroxymethyl-2-methylpyrimidine <=> 4-Amino-2-methyl-5-(phosphooxymethyl)pyrimidine. ATP + 4-Amino-5-hydroxymethyl-2-methylpyrimidine <=> ADP + 4-Amino-2-methyl-5-(phosphooxymethyl)pyrimidine (R03471, EC 2.7.1.49). Catalysed by hydroxymethylpyrimidine/phosphomethylpyrimidine kinase: LI86_08355.
Step 3: 4-Amino-2-methyl-5-(phosphooxymethyl)pyrimidine <=> 4-Amino-5-hydroxymethyl-2-methylpyrimidine diphosphate. Reaction R04509 (LI86_08355), as in step 7 of reaction sequence 22.
Step 4: 4-Amino-5-hydroxymethyl-2-methylpyrimidine diphosphate + 4-Methyl-5-(2-phosphooxyethyl)thiazole <=> Thiamin monophosphate. 4-Amino-5-hydroxymethyl-2-methylpyrimidine diphosphate + 4-Methyl-5-(2-phosphooxyethyl)thiazole <=> Diphosphate + Thiamin monophosphate (R03223, EC 2.5.1.3). Catalysed by thiamine-phosphate pyrophosphorylase: LI86_25385.

Reaction sequence 71
Step 1: D-Glucose 1-phosphate <=> dTDP-glucose. dTTP + D-Glucose 1-phosphate <=> Diphosphate + dTDP-glucose (R02328, EC 2.7.7.24). Catalysed by glucose-1-phosphate thymidylyltransferase: LI86_25835.
Step 2: dTDP-glucose <=> dTDP-4-oxo-6-deoxy-D-glucose. dTDP-glucose <=> dTDP-4-oxo-6-deoxy-D-glucose + H2O (R06513, EC 4.2.1.46). Catalysed by dTDP-glucose 4,6-dehydratase: LI86_25840.
Step 3: dTDP-4-oxo-6-deoxy-D-glucose <=> dTDP-4-amino-4,6-dideoxy-D-galactose. dTDP-4-amino-4,6-dideoxy-D-galactose + 2-Oxoglutarate <=> dTDP-4-oxo-6-deoxy-D-glucose + L-Glutamate (R04438, EC 2.6.1.59). Catalysed by dTDP-4-amino-4,6-dideoxygalactose transaminase: LI86_25825.
Step 4: dTDP-4-amino-4,6-dideoxy-D-galactose <=> dTDP-4-acetamido-4,6-dideoxy-alpha-D-galactose. Acetyl-CoA + dTDP-4-amino-4,6-dideoxy-D-galactose <=> CoA + dTDP-4-acetamido-4,6-dideoxy-alpha-D-galactose (R10142, EC 2.3.1.210). Catalysed by dTDP-4-amino-4,6-dideoxy-D-galactose acyltransferase: LI86_25830.

Reaction sequence 72
Step 1: 3-Phospho-D-glycerate <=> 3-Phosphonooxypyruvate. 3-Phospho-D-glycerate + NAD+ <=> 3-Phosphonooxypyruvate + NADH + H+ (R01513, EC 1.1.1.95). Catalysed by D-3-phosphoglycerate dehydrogenase / 2-oxoglutarate reductase: LI86_04365, LI86_18920, LI86_21365.
Step 2: 3-Phosphonooxypyruvate <=> O-Phospho-L-serine. O-Phospho-L-serine + 2-Oxoglutarate <=> 3-Phosphonooxypyruvate + L-Glutamate (R04173, EC 2.6.1.52). Catalysed by phosphoserine aminotransferase: LI86_17360.
Step 3: O-Phospho-L-serine <=> L-Serine. O-Phospho-L-serine + H2O <=> L-Serine + Orthophosphate (R00582, EC 3.1.3.3). Catalysed by phosphoserine phosphatase: serB (LI86_22845).

Reaction sequence 73
Step 1: Chorismate <=> Prephenate (R01715, EC 5.4.99.5). Catalysed by chorismate mutase / prephenate dehydratase: pheA (LI86_06430); chorismate mutase / prephenate dehydrogenase: tyrA (LI86_06420).
Step 2: Prephenate <=> Phenylpyruvate. Prephenate <=> Phenylpyruvate + H2O + CO2 (R01373, EC 4.2.1.51, 4.2.1.91). Catalysed by cyclohexadienyl dehydratase: LI86_06220; chorismate mutase / prephenate dehydratase: pheA.
Step 3: Phenylpyruvate <=> L-Phenylalanine. L-Phenylalanine + 2-Oxoglutarate <=> Phenylpyruvate + L-Glutamate (R00694, EC 2.6.1.1, 2.6.1.57, 2.6.1.9). Catalysed by aspartate aminotransferase: LI86_17260; histidinol-phosphate aminotransferase: LI86_08705; aromatic-amino-acid transaminase: LI86_14420, LI86_25035.

Reaction sequence 74
Step 1: Chorismate <=> Prephenate. Reaction R01715 (pheA, tyrA), as in step 1 of reaction sequence 73.
Step 2: Prephenate <=> 3-(4-Hydroxyphenyl)pyruvate. Prephenate + NAD+ <=> 3-(4-Hydroxyphenyl)pyruvate + CO2 + NADH + H+ (R01728, EC 1.3.1.12). Catalysed by chorismate mutase / prephenate dehydrogenase: tyrA.
Step 3: 3-(4-Hydroxyphenyl)pyruvate <=> L-Tyrosine. L-Tyrosine + 2-Oxoglutarate <=> 3-(4-Hydroxyphenyl)pyruvate + L-Glutamate (R00734, EC 2.6.1.1, 2.6.1.57, 2.6.1.9). Catalysed by aspartate aminotransferase: LI86_17260; histidinol-phosphate aminotransferase: LI86_08705; aromatic-amino-acid transaminase: LI86_14420, LI86_25035.

Reaction sequence 75
Step 1: L-Glutamate <=> L-Glutamyl 5-phosphate. ATP + L-Glutamate <=> ADP + L-Glutamyl 5-phosphate (R00239, EC 2.7.2.11). Catalysed by glutamate 5-kinase: LI86_21230.
Step 2: L-Glutamyl 5-phosphate <=> L-Glutamate 5-semialdehyde. L-Glutamate 5-semialdehyde + Orthophosphate + NADP+ <=> L-Glutamyl 5-phosphate + NADPH + H+ (R03313, EC 1.2.1.41). Catalysed by glutamate-5-semialdehyde dehydrogenase: LI86_21235.
Step 3: L-Glutamate 5-semialdehyde <=> (S)-1-Pyrroline-5-carboxylate. L-Glutamate 5-semialdehyde <=> (S)-1-Pyrroline-5-carboxylate + H2O (R03314). Non-enzymatic.
Step 4: (S)-1-Pyrroline-5-carboxylate <=> L-Proline. L-Proline + NADP+ <=> (S)-1-Pyrroline-5-carboxylate + NADPH + H+ (R01251, EC 1.5.1.2). Catalysed by pyrroline-5-carboxylate reductase: LI86_20970.

Reaction sequence 76
Step 1: Choline <=> Betaine aldehyde. Choline + Acceptor <=> Betaine aldehyde + Reduced acceptor (R01025, EC 1.1.99.1). Catalysed by choline dehydrogenase: LI86_19195.
Step 2: Betaine aldehyde <=> Betaine. Betaine aldehyde + NAD+ + H2O <=> Betaine + NADH + 2 H+ (R02565, EC 1.2.1.8). Catalysed by betaine-aldehyde dehydrogenase: LI86_19190. Alternatively: Betaine aldehyde + NADP+ + H2O <=> Betaine + NADPH + 2 H+ (R02566, EC 1.2.1.8). Catalysed by betaine-aldehyde dehydrogenase: LI86_19190.

Reaction sequence 77
Step 1: Nitrate <=> Nitrite. Nitrite + Acceptor + H2O <=> Nitrate + Reduced acceptor (R00798, EC 1.7.99.-). Catalysed by nitrate reductase / nitrite oxidoreductase, alpha subunit: narZ (LI86_10255), narZ (LI86_11995); nitrate reductase / nitrite oxidoreductase, beta subunit: narH (LI86_10260), narH (LI86_11990); assimilatory nitrate reductase catalytic subunit: LI86_10225; nitrate reductase gamma subunit: narI (LI86_10270), narI (LI86_11980).
Step 2: Nitrite <=> Ammonia. Ammonia + 3 NAD+ + 2 H2O <=> Nitrite + 3 NADH + 3 H+ (R00787, EC 1.7.1.15, 1.7.1.4). Catalysed by nitrite reductase [NAD(P)H]: LI86_10220; nitrite reductase (NADH) large subunit: LI86_01865; nitrite reductase (NADH) small subunit: nirD (LI86_01860). Alternatively: Ammonia + 3 NADP+ + 2 H2O <=> Nitrite + 3 NADPH + 3 H+ (R00789, EC 1.7.1.4). Catalysed by nitrite reductase [NAD(P)H]: LI86_10220.

This pathway is Metabolic pathways - Klebsiella pneumoniae 34618.
KEGG pathway kpnu01100
